Cardiolipin Biosynthesis CL(i-14:0/21:0/i-21:0/i-21:0) (SMP0339590, PW345328)

Organism: Mus musculus
Category: Metabolite Pathway / Metabolic
Propagated by homology from PW254930

Reactions among these elements
1. Dihydroxyacetone phosphate + NADH => Glycerol 3-phosphate + NAD; catalysed by Glycerol-3-phosphate dehydrogenase [NAD(+)], cytoplasmic (Gpd1)
2. Isotetradecanoyl-CoA + Glycerol 3-phosphate => Coenzyme A + LysoPA(i-14:0/0:0); catalysed by Glycerol-3-phosphate acyltransferase

Proteins
Glycerol-3-phosphate dehydrogenase [NAD(+)], cytoplasmic (Gpd1, P13707); Glycerol-3-phosphate dehydrogenase [NAD(+)], cytoplasmic (Gpd1, Q5DTS5); 1-Acyl-sn-glycerol-3-phosphate acyltransferase epsilon (Agpat5, Q9D1E8); 1-acyl-sn-glycerol-3-phosphate acyltransferase epsilon (Agpat5, Q8CGN6); Phosphatidate cytidylyltransferase 2 (Cds2, Q99L43); Phosphatidate cytidylyltransferase 2 (Cds2, Q6NSU1); CDP-diacylglycerol--glycerol-3-phosphate 3-phosphatidyltransferase, mitochondrial (Pgs1, Q8BHF7); CDP-diacylglycerol--glycerol-3-phosphate 3-phosphatidyltransferase, mitochondrial (Pgs1, Q8R4R7); Phosphatidylglycerophosphatase and protein-tyrosine phosphatase 1 (Ptpmt1, Q66GT5); Phosphatidylglycerophosphatase and protein-tyrosine phosphatase 1 (Ptpmt1, Q9D622); Glycerol-3-phosphate acyltransferase; Cardiolipin synthase

Genes in the diagram
Gpam, Crls1

Metabolites
CDP-DG(i-21:0/i-21:0); Coenzyme A; Cytidine monophosphate; Cytidine triphosphate; Dihydroxyacetone phosphate; Glycerol 3-phosphate; Heneicosanoyl-CoA; Hydrogen Ion; Isotetradecanoyl-CoA; LysoPA(i-14:0/0:0); NAD; NADH; PG(16:0/16:0); Phosphate; Pyrophosphate; Water

Description
Cardiolipin (CL) is an important component of the inner mitochondrial membrane where it constitutes about 20% of the total lipid composition. It is essential for the optimal function of numerous enzymes that are involved in mitochondrial energy metabolism (Wikipedia). Cardiolipin biosynthesis occurs mainly in the mitochondria, but there also exists an alternative synthesis route for CDP-diacylglycerol that takes place in the endoplasmic reticulum. This second route may supplement this pathway. All membrane-localized enzymes are coloured dark green in the image. First, dihydroxyacetone phosphate (or glycerone phosphate) from glycolysis is used by the cytosolic enzyme glycerol-3-phosphate dehydrogenase [NAD(+)] to synthesize sn-glycerol 3-phosphate. Second, the mitochondrial outer membrane enzyme glycerol-3-phosphate acyltransferase esterifies an acyl-group to the sn-1 position of sn-glycerol 3-phosphate to form 1-acyl-sn-glycerol 3-phosphate (lysophosphatidic acid or LPA). Third, the enzyme 1-acyl-sn-glycerol-3-phosphate acyltransferase converts LPA into phosphatidic acid (PA or 1,2-diacyl-sn-glycerol 3-phosphate) by esterifying an acyl-group to the sn-2 position of the glycerol backbone. PA is then transferred to the inner mitochondrial membrane to continue cardiolipin synthesis. Fourth, magnesium-dependent phosphatidate cytidylyltransferase catalyzes the conversion of PA into CDP-diacylglycerol. Fifth, CDP-diacylglycerol--glycerol-3-phosphate 3-phosphatidyltransferase synthesizes phosphatidylglycerophosphate (PGP). Sixth, phosphatidylglycerophosphatase and protein-tyrosine phosphatase dephosphorylates PGP to form phosphatidylglycerol (PG). Last, cardiolipin synthase catalyzes the synthesis of cardiolipin by transferring a phosphatidyl group from a second CDP-diacylglycerol to PG. It requires a divalent metal cation cofactor.

References
PMID 3027100, PMID 3755721, PMID 3015943, PMID 1721057, PMID 16682971, PMID 16141072